The Consensus Genome-Scale Metabolic Model of Yeast (hongzhonglu/digital_cell_course): Complex alcohol metabolism
Organism: Saccharomyces cerevisiae S288C
16 reactions and 14 genes.

reaction | equation | compartment | EC | gene rule | PMID
r_0062: 3-methyl-2-oxobutanoate decarboxylase | 3-methyl-2-oxobutanoate + H+ -> CO2 + isobutyraldehyde | cytoplasm | 4.1.1.-, 4.1.1.1, 4.1.1.43, 4.1.1.74 | PDC6 or PDC1 or PDC5 | 12902239
r_0182: aldehyde dehydrogenase (isobutyl alcohol, NAD) | H+ + isobutyraldehyde + NADH -> isobutanol + NAD | cytoplasm | 1.1.1.-, 1.1.1.1, 1.1.1.284 | ADH5 or SFA1 or ADH1 | 12702265
r_0161: alcohol acetyltransferase (isobutyl alcohol) | acetyl-CoA + isobutanol -> CoA + isobutyl acetate | cytoplasm | 2.3.1.84 | ATF2 or ATF1 | 12957907
r_0184: aldehyde dehydrogenase (isobutyl alcohol, NADP) | H+ + isobutyraldehyde + NADPH -> isobutanol + NADP(+) | cytoplasm | 1.1.1.2 | ADH7 or ADH6 | 11742541, 12423374
r_0064: 3-methyl-2-oxopentanoate decarboxylase | (S)-3-methyl-2-oxopentanoate + H+ -> 2-methylbutanal + CO2 | cytoplasm | 4.1.1.-, 4.1.1.1, 4.1.1.43, 4.1.1.74 | THI3 or PDC6 or PDC1 or PDC5 | 12902239
r_0166: aldehyde dehydrogenase (2-methylbutanol, NAD) | 2-methylbutanal + H+ + NADH -> 2-methylbutanol + NAD | cytoplasm | 1.1.1.-, 1.1.1.1, 1.1.1.284 | ADH5 or SFA1 or ADH1 | 12702265
r_0158: alcohol acetyltransferase (2-methylbutanol) | 2-methylbutanol + acetyl-CoA -> 2-methylbutyl acetate + CoA | cytoplasm | 2.3.1.84 | ATF2 or ATF1 | 12957907
r_0168: aldehyde dehydrogenase (2-methylbutanol, NADP) | 2-methylbutanal + H+ + NADPH -> 2-methylbutanol + NADP(+) | cytoplasm | 1.1.1.-, 1.1.1.2 | ADH7 or YPR1 or ADH6 | 12210903, 12423374
r_0159: alcohol acetyltransferase (ethanol) | acetyl-CoA + ethanol -> CoA + ethyl acetate | cytoplasm | 2.3.1.84 | ATF2 or ATF1 | 12957907
r_0162: alcohol acetyltransferase (phenylethanol alcohol) | 2-phenylethanol + acetyl-CoA -> CoA + phenethyl acetate | cytoplasm | 2.3.1.84 | ATF2 or ATF1 | 12957907
r_0167: aldehyde dehydrogenase (2-methylbutanol, NAD) | 2-methylbutanal + H+ + NADH -> 2-methylbutanol + NAD | mitochondrion | 1.1.1.1 | ADH4 or ADH3 | 12499363
r_0179: aldehyde dehydrogenase (isoamyl alcohol, NAD) | 3-methylbutanal + H+ + NADH -> isoamylol + NAD | cytoplasm | 1.1.1.-, 1.1.1.1, 1.1.1.284 | ADH5 or SFA1 or ADH1 | 12702265
r_0160: alcohol acetyltransferase (isoamyl alcohol) | acetyl-CoA + isoamylol -> CoA + isoamyl acetate | cytoplasm | 2.3.1.84 | ATF2 or ATF1 | 12957907
r_0180: aldehyde dehydrogenase (isoamyl alcohol, NAD) | 3-methylbutanal + H+ + NADH -> isoamylol + NAD | mitochondrion | 1.1.1.1 | ADH4 or ADH3 | 12499363
r_0181: aldehyde dehydrogenase (isoamyl alcohol, NADP) | 3-methylbutanal + H+ + NADPH -> isoamylol + NADP(+) | cytoplasm | 1.1.1.2 | ADH7 or ADH6 | 11742541, 12423374
r_0183: aldehyde dehydrogenase (isobutyl alcohol, NAD) | H+ + isobutyraldehyde + NADH -> isobutanol + NAD | mitochondrion | 1.1.1.1 | ADH4 or ADH3 | 12499363